Cardiolipin Biosynthesis CL(a-15:0/i-15:0/22:0/i-24:0) (SMP0400507)

Organism: Homo sapiens
Category: Metabolite Pathway / Metabolic

Summary
Cardiolipin (CL) is an important component of the inner mitochondrial membrane where it constitutes about 20% of the total lipid composition. It is essential for the optimal function of numerous enzymes that are involved in mitochondrial energy metabolism (Wikipedia). Cardiolipin biosynthesis occurs mainly in the mitochondria, but there also exists an alternative synthesis route for CDP-diacylglycerol that takes place in the endoplasmic reticulum. This second route may supplement this pathway. All membrane-localized enzymes are coloured dark green in the image. First, dihydroxyacetone phosphate (or glycerone phosphate) from glycolysis is used by the cytosolic enzyme glycerol-3-phosphate dehydrogenase [NAD(+)] to synthesize sn-glycerol 3-phosphate. Second, the mitochondrial outer membrane enzyme glycerol-3-phosphate acyltransferase esterifies an acyl-group to the sn-1 position of sn-glycerol 3-phosphate to form 1-acyl-sn-glycerol 3-phosphate (lysophosphatidic acid or LPA). Third, the enzyme 1-acyl-sn-glycerol-3-phosphate acyltransferase converts LPA into phosphatidic acid (PA or 1,2-diacyl-sn-glycerol 3-phosphate) by esterifying an acyl-group to the sn-2 position of the glycerol backbone. PA is then transferred to the inner mitochondrial membrane to continue cardiolipin synthesis. Fourth, magnesium-dependent phosphatidate cytidylyltransferase catalyzes the conversion of PA into CDP-diacylglycerol. Fifth, CDP-diacylglycerol--glycerol-3-phosphate 3-phosphatidyltransferase synthesizes phosphatidylglycerophosphate (PGP). Sixth, phosphatidylglycerophosphatase and protein-tyrosine phosphatase dephosphorylates PGP to form phosphatidylglycerol (PG). Last, cardiolipin synthase catalyzes the synthesis of cardiolipin by transferring a phosphatidyl group from a second CDP-diacylglycerol to PG. It requires a divalent metal cation cofactor.

Reactions among these elements
1. Dihydroxyacetone phosphate + NADH => Glycerol 3-phosphate + NAD; catalysed by Glycerol-3-phosphate dehydrogenase [NAD(+)], cytoplasmic (GPD1)

Proteins
Glycerol-3-phosphate dehydrogenase [NAD(+)], cytoplasmic (GPD1, P21695); 1-Acyl-sn-glycerol-3-phosphate acyltransferase epsilon (AGPAT5, Q9NUQ2); Phosphatidate cytidylyltransferase 2 (CDS2, O95674); CDP-diacylglycerol--glycerol-3-phosphate 3-phosphatidyltransferase, mitochondrial (PGS1, Q32NB8); Phosphatidylglycerophosphatase and protein-tyrosine phosphatase 1 (PTPMT1, Q8WUK0); Cardiolipin synthase (CRLS1, Q9UJA2); Glycerol-3-phosphate acyltransferase

Genes in the diagram
GPAM

Metabolites
Anteisopentadecanoyl-CoA; CDP-DG(a-15:0/i-15:0); Coenzyme A; Cytidine monophosphate; Cytidine triphosphate; Dihydroxyacetone phosphate; Glycerol 3-phosphate; Hydrogen Ion; Isopentadecanoyl-CoA; NAD; NADH; PG(16:0/16:0); Phosphate; Pyrophosphate; Water

References
PMID 16678169, PMID 21173190, PMID 22409430, PMID 16460752, PMID 24549054, PMID 7772607, PMID 14702039, PMID 17974005